reduced_model_S26 (LewisLabUCSD/iCHO3K): BIOTIN METABOLISM
Organism: an organism or community that the file does not name
12 reactions and 2 genes.

1. biotinidase (biotin), nuclear (BTND1n), EC 3.5.1.12
   h2o + biocyt c -> biotin + l-lysinium(1+)  (nucleus)
   Genes: Btd

2. biotinidase (biotin), extracellular (BTNDe), EC 3.5.1.12
   h2o + biocyt c -> l-lysinium(1+) + biotin  (extracellular space)
   Genes: Btd

3. proteolysis of apoC-Lys-btn (APOC_LYS_BTNP)
   h2o + holocarboxylase (biotin covalent bound to lys residue of apoc) -> biocyt c + apocarboxlase (no lys residue)  (cytosol)

4. Apocarboxylase formation (APOCF)
   l-lysinium(1+) + apocarboxlase (no lys residue) -> H+ + h2o + apocarboxylase (lys residue)  (cytosol)

5. holocarboxylase synthestase (biotin protein ligase) (BTNPL)
   apocarboxylase (lys residue) + biotinyl 5 amp c20h27n7o9ps -> amp c10h12n5o7p + H+ + holocarboxylase (biotin covalent bound to lys residue of apoc)  (cytosol)
   Genes: Hlcs

6. biotinidase (biotin) (BTND1), EC 3.5.1.12
   h2o + biocyt c -> l-lysinium(1+) + biotin  (cytosol)
   Genes: Btd

7. biotin-[acetyl-CoA-carboxylase] ligase (BACCL), EC 6.2.1.11, 6.3.4.10, 6.3.4.11
   atp c10h12n5o13p3 + H+ + biotin -> diphosphate + biotinyl 5 amp c20h27n7o9ps  (cytosol)
   Genes: Hlcs

8. proteolysis of apoC-Lys-btn, mitochondrial (APOC_LYS_BTNPm)
   h2o + holocarboxylase (biotin covalent bound to lys residue of apoc) -> apocarboxlase (no lys residue) + biocyt c  (mitochondrion)

9. Apocarboxylase formation, mitochondrial (APOCFm)
   l-lysinium(1+) + apocarboxlase (no lys residue) -> h2o + H+ + apocarboxylase (lys residue)  (mitochondrion)

10. holocarboxylase synthestase (biotin protein ligase), mitochondrial (BTNPLm)
   apocarboxylase (lys residue) + biotinyl 5 amp c20h27n7o9ps -> H+ + amp c10h12n5o7p + holocarboxylase (biotin covalent bound to lys residue of apoc)  (mitochondrion)
   Genes: Hlcs

11. biotinidase (biotin), mitochondrial (BTNDm), EC 3.5.1.12
   h2o + biocyt c -> biotin + l-lysinium(1+)  (mitochondrion)
   Genes: Btd

12. biotin-[acetyl-CoA-carboxylase] ligase, mitochondrial (BACCLm), EC 6.2.1.11, 6.3.4.10, 6.3.4.11
   H+ + atp c10h12n5o13p3 + biotin -> diphosphate + biotinyl 5 amp c20h27n7o9ps  (mitochondrion)
   Genes: Hlcs

Genes: Hlcs, Btd